modelSCE_hLF (edkerk/pcSecYeastSpecies): Reactions with no subsystem (part 61 of 120)
Organism: Saccharomyces cerevisiae S288C
21266 reactions and 874 genes.

12983. NADH:ferricytochrome-b5 oxidoreductase
   H+ + NAD + 2 Ferrocytochrome b5 => NADH + 2 Ferricytochrome b5  (endoplasmic reticulum)
   Genes: PGA3

12984. NADH-cytochrome b5 reductase 1 (EC 1.6.2.2) (Microsomal cytochrome b reductase) (P35)
   NADH + 2 Ferricytochrome b5 => H+ + NAD + 2 Ferrocytochrome b5  (mitochondrion)
   Genes: CBR1

12985. NADH-cytochrome b5 reductase 1 (EC 1.6.2.2) (Microsomal cytochrome b reductase) (P35)
   H+ + NAD + 2 Ferrocytochrome b5 => NADH + 2 Ferricytochrome b5  (mitochondrion)
   Genes: CBR1

12986. NADH-cytochrome b5 reductase 1 (EC 1.6.2.2) (Microsomal cytochrome b reductase) (P35)
   NADH + 2 Ferricytochrome b5 => H+ + NAD + 2 Ferrocytochrome b5  (mitochondrion)
   Genes: MCR1

12987. NADH-cytochrome b5 reductase 1 (EC 1.6.2.2) (Microsomal cytochrome b reductase) (P35)
   H+ + NAD + 2 Ferrocytochrome b5 => NADH + 2 Ferricytochrome b5  (mitochondrion)
   Genes: MCR1

12988. NADH-cytochrome b5 reductase 1 (EC 1.6.2.2) (Microsomal cytochrome b reductase) (P35)
   NADH + 2 Ferricytochrome b5 => H+ + NAD + 2 Ferrocytochrome b5  (mitochondrion)
   Genes: PGA3

12989. NADH-cytochrome b5 reductase 1 (EC 1.6.2.2) (Microsomal cytochrome b reductase) (P35)
   H+ + NAD + 2 Ferrocytochrome b5 => NADH + 2 Ferricytochrome b5  (mitochondrion)
   Genes: PGA3

12990. Glutathione S-transferase 1 (EC 2.5.1.18) (GST-I)
   RX + glutathione => HX + R-S-glutathione  (endoplasmic reticulum)
   Genes: GTT1

12991. Glutathione S-transferase 1 (EC 2.5.1.18) (GST-I)
   HX + R-S-glutathione => RX + glutathione  (endoplasmic reticulum)
   Genes: GTT1

12992. Glutathione S-transferase omega-like 2 (EC 2.5.1.18) (Extracellular mutant protein 4) (Glutathione-dependent dehydroascorbate reductase) (EC 1.8.5.1)
   RX + glutathione => HX + R-S-glutathione  (peroxisome)
   Genes: GTO1

12993. Glutathione S-transferase omega-like 2 (EC 2.5.1.18) (Extracellular mutant protein 4) (Glutathione-dependent dehydroascorbate reductase) (EC 1.8.5.1)
   HX + R-S-glutathione => RX + glutathione  (peroxisome)
   Genes: GTO1

12994. Glutathione S-transferase omega-like 2 (EC 2.5.1.18) (Extracellular mutant protein 4) (Glutathione-dependent dehydroascorbate reductase) (EC 1.8.5.1)
   2 glutathione + dehydroascorbate => glutathione disulfide + ascorbate  (peroxisome)
   Genes: GTO1

12995. Glutathione S-transferase omega-like 2 (EC 2.5.1.18) (Extracellular mutant protein 4) (Glutathione-dependent dehydroascorbate reductase) (EC 1.8.5.1)
   glutathione disulfide + ascorbate => 2 glutathione + dehydroascorbate  (peroxisome)
   Genes: GTO1

12996. Fe(II):oxygen oxidoreductase; Fe2+:oxygen oxidoreductase
   4 H+ + oxygen + 4 iron(2+) => 2 H2O + 4 iron(3+)  (mitochondrion)
   Genes: YFH1

12997. Fe(II):oxygen oxidoreductase; Fe2+:oxygen oxidoreductase
   2 H2O + 4 iron(3+) => 4 H+ + oxygen + 4 iron(2+)  (mitochondrion)
   Genes: YFH1

12998. 4-nitrophenyl phosphate phosphohydrolase
   H2O + 4-nitrophenyl phosphate => H+ + phosphate + 4-nitrophenol  (cytoplasm)
   Genes: PHO13

12999. 4-nitrophenyl phosphate phosphohydrolase
   H+ + phosphate + 4-nitrophenol => H2O + 4-nitrophenyl phosphate  (cytoplasm)
   Genes: PHO13

13000. 3-Hydroxy-2-methylpropanoyl-CoA hydrolase
   H2O + 3-hydroxy-2-methylpropanoyl-CoA => H+ + CoA + 3-hydroxy-2-methylpropanoate  (mitochondrion)
   Genes: EHD3

13001. 3-Hydroxy-2-methylpropanoyl-CoA hydrolase
   H+ + CoA + 3-hydroxy-2-methylpropanoate => H2O + 3-hydroxy-2-methylpropanoyl-CoA  (mitochondrion)
   Genes: EHD3

13002. Monocarboxylic acid amide amidohydrolase
   H2O + Monocarboxylic acid amide => ammonium + Carboxylate  (cytoplasm)
   Genes: AMD2

13003. Monocarboxylic acid amide amidohydrolase
   ammonium + Carboxylate => H2O + Monocarboxylic acid amide  (cytoplasm)
   Genes: AMD2

13004. Probable amidase (EC 3.5.1.4)
   ammonium + Acrylic acid => H2O + Acrylamide  (cytoplasm)
   Genes: AMD2

13005. Probable amidase (EC 3.5.1.4)
   H2O + Acrylamide => ammonium + Acrylic acid  (cytoplasm)
   Genes: AMD2

13006. Acylamide aminohydrolase
   H2O + Benzamide => ammonium + Benzoate  (cytoplasm)
   Genes: AMD2

13007. Acylamide aminohydrolase
   ammonium + Benzoate => H2O + Benzamide  (cytoplasm)
   Genes: AMD2

13008. CTP:phosphatidate cytidyltransferase
   CTP + phosphatidate => H+ + diphosphate + CDP-diacylglycerol  (mitochondrion)
   Genes: TAM41

13009. CTP:phosphatidate cytidyltransferase
   H+ + diphosphate + CDP-diacylglycerol => CTP + phosphatidate  (mitochondrion)
   Genes: TAM41

13010. Inosine triphosphate pyrophosphatase (ITPase) (Inosine triphosphatase) (EC 3.6.1.9) (Hydroxylaminopurine sensitivity protein 1) (Non-canonical purine NTP pyrophosphatase) (Non-standard purine NTP pyrophosphatase) (Nucleoside-triphosphate diphosphatase) (Nucleoside-triphosphate pyrophosphatase) (NTPase)
   H2O + 2'-deoxyribonucleoside 5'-triphosphate => H+ + diphosphate + 2'-deoxyribonucleoside 5'-phosphate  (cytoplasm)
   Genes: HAM1

13011. Inosine triphosphate pyrophosphatase (ITPase) (Inosine triphosphatase) (EC 3.6.1.9) (Hydroxylaminopurine sensitivity protein 1) (Non-canonical purine NTP pyrophosphatase) (Non-standard purine NTP pyrophosphatase) (Nucleoside-triphosphate diphosphatase) (Nucleoside-triphosphate pyrophosphatase) (NTPase)
   H+ + diphosphate + 2'-deoxyribonucleoside 5'-phosphate => H2O + 2'-deoxyribonucleoside 5'-triphosphate  (cytoplasm)
   Genes: HAM1

13012. acyl-CoA:sn-glycerol-3-phosphate 1-O-acyltransferase
   Acyl-CoA + 1-acyl-sn-glycerol 3-phosphate => CoA + 1,2-diacyl-sn-glycerol 3-phosphate  (endoplasmic reticulum)
   Genes: ICT1

13013. acyl-CoA:sn-glycerol-3-phosphate 1-O-acyltransferase
   CoA + 1,2-diacyl-sn-glycerol 3-phosphate => Acyl-CoA + 1-acyl-sn-glycerol 3-phosphate  (endoplasmic reticulum)
   Genes: ICT1

13014. acyl-CoA:sn-glycerol-3-phosphate 1-O-acyltransferase
   Acyl-CoA + 1-acyl-sn-glycerol 3-phosphate => CoA + 1,2-diacyl-sn-glycerol 3-phosphate  (endoplasmic reticulum)
   Genes: LOA1

13015. acyl-CoA:sn-glycerol-3-phosphate 1-O-acyltransferase
   CoA + 1,2-diacyl-sn-glycerol 3-phosphate => Acyl-CoA + 1-acyl-sn-glycerol 3-phosphate  (endoplasmic reticulum)
   Genes: LOA1

13016. 8-oxo-dGTP diphosphohydrolase
   H+ + H2O + 8-oxo-dGTP => diphosphate + 8-oxo-dGMP  (peroxisome)
   Genes: PCD1

13017. 8-oxo-dGTP diphosphohydrolase
   diphosphate + 8-oxo-dGMP => H+ + H2O + 8-oxo-dGTP  (peroxisome)
   Genes: PCD1

13018. 2-Propyn-1-al:NAD+ oxidoreductase
   NAD + H2O + 2-Propynal => 2 H+ + NADH + Propynoate  (cytoplasm)
   Genes: HFD1

13019. 2-Propyn-1-al:NAD+ oxidoreductase
   2 H+ + NADH + Propynoate => NAD + H2O + 2-Propynal  (cytoplasm)
   Genes: HFD1

13020. D-Glucuronolactone:NAD+ oxidoreductase
   NAD + 2 H2O + D-Glucuronolactone => 3 H+ + NADH + D-Glucarate  (cytoplasm)
   Genes: HFD1

13021. D-Glucuronolactone:NAD+ oxidoreductase
   3 H+ + NADH + D-Glucarate => NAD + 2 H2O + D-Glucuronolactone  (cytoplasm)
   Genes: HFD1

13022. 4-Trimethylammoniobutanal:NAD+ 1-oxidoreductase; 4-Trimethylammoniobutanal:NAD+ oxidoreductase
   NAD + H2O + 4-Trimethylammoniobutanal => H+ + NADH + 4-Trimethylammoniobutanoate  (cytoplasm)
   Genes: HFD1

13023. 4-Trimethylammoniobutanal:NAD+ 1-oxidoreductase; 4-Trimethylammoniobutanal:NAD+ oxidoreductase
   H+ + NADH + 4-Trimethylammoniobutanoate => NAD + H2O + 4-Trimethylammoniobutanal  (cytoplasm)
   Genes: HFD1

13024. (S)-Methylmalonate semialdehyde:NAD+ oxidoreductase
   NAD + H2O + (S)-Methylmalonate semialdehyde => 2 H+ + NADH + Methylmalonate  (cytoplasm)
   Genes: HFD1

13025. (S)-Methylmalonate semialdehyde:NAD+ oxidoreductase
   2 H+ + NADH + Methylmalonate => NAD + H2O + (S)-Methylmalonate semialdehyde  (cytoplasm)
   Genes: HFD1

13026. Imidazole acetaldehyde:NAD+ oxidoreductase
   NAD + H2O + Imidazole-4-acetaldehyde => H+ + NADH + Imidazole-4-acetate  (cytoplasm)
   Genes: HFD1

13027. Imidazole acetaldehyde:NAD+ oxidoreductase
   H+ + NADH + Imidazole-4-acetate => NAD + H2O + Imidazole-4-acetaldehyde  (cytoplasm)
   Genes: HFD1

13028. 3alpha,7alpha-Dihydroxy-5beta-cholestan-26-al:NAD+ oxidoreductase
   NAD + H2O + 3alpha,7alpha-Dihydroxy-5beta-cholestan-26-al => 2 H+ + NADH + 3alpha,7alpha-Dihydroxy-5beta-cholestanate  (cytoplasm)
   Genes: HFD1

13029. 3alpha,7alpha-Dihydroxy-5beta-cholestan-26-al:NAD+ oxidoreductase
   2 H+ + NADH + 3alpha,7alpha-Dihydroxy-5beta-cholestanate => NAD + H2O + 3alpha,7alpha-Dihydroxy-5beta-cholestan-26-al  (cytoplasm)
   Genes: HFD1

13030. 5-Hydroxyindoleacetaldehyde:NAD+ oxidoreductase
   NAD + H2O + 5-Hydroxyindoleacetaldehyde => H+ + NADH + 5-Hydroxyindoleacetate  (cytoplasm)
   Genes: HFD1

13031. 5-Hydroxyindoleacetaldehyde:NAD+ oxidoreductase
   H+ + NADH + 5-Hydroxyindoleacetate => NAD + H2O + 5-Hydroxyindoleacetaldehyde  (cytoplasm)
   Genes: HFD1

13032. N4-Acetylaminobutanal:NAD+ oxidoreductase
   NAD + H2O + N4-Acetylaminobutanal => 2 H+ + NADH + 4-Acetamidobutanoate  (cytoplasm)
   Genes: HFD1

13033. N4-Acetylaminobutanal:NAD+ oxidoreductase
   2 H+ + NADH + 4-Acetamidobutanoate => NAD + H2O + N4-Acetylaminobutanal  (cytoplasm)
   Genes: HFD1

13034. Fatty aldehyde dehydrogenase HFD1 (EC 1.2.1.3)
   H2O + trans-3-Chloroallyl aldehyde => 2 H+ + trans-3-Chloroacrylic acid  (cytoplasm)
   Genes: HFD1

13035. Fatty aldehyde dehydrogenase HFD1 (EC 1.2.1.3)
   2 H+ + trans-3-Chloroacrylic acid => H2O + trans-3-Chloroallyl aldehyde  (cytoplasm)
   Genes: HFD1

13036. Fatty aldehyde dehydrogenase HFD1 (EC 1.2.1.3)
   H2O + cis-3-Chloroallyl aldehyde => 2 H+ + cis-3-Chloroacrylic acid  (cytoplasm)
   Genes: HFD1

13037. Fatty aldehyde dehydrogenase HFD1 (EC 1.2.1.3)
   2 H+ + cis-3-Chloroacrylic acid => H2O + cis-3-Chloroallyl aldehyde  (cytoplasm)
   Genes: HFD1

13038. Chloroacetaldehyde:NAD+ oxidoreductase
   NAD + H2O + Chloroacetaldehyde => H+ + NADH + Chloroacetic acid  (cytoplasm)
   Genes: HFD1

13039. Chloroacetaldehyde:NAD+ oxidoreductase
   H+ + NADH + Chloroacetic acid => NAD + H2O + Chloroacetaldehyde  (cytoplasm)
   Genes: HFD1

13040. Aldehyde:NAD+ oxidoreductase
   NAD + H2O + Perillyl aldehyde => H+ + NADH + Perillic acid  (cytoplasm)
   Genes: HFD1

13041. Aldehyde:NAD+ oxidoreductase
   H+ + NADH + Perillic acid => NAD + H2O + Perillyl aldehyde  (cytoplasm)
   Genes: HFD1

13042. farnesal:NAD+ oxidoreductase
   NAD + H2O + 2-trans,6-trans-Farnesal => H+ + NADH + Farnesoic acid  (cytoplasm)
   Genes: HFD1

13043. farnesal:NAD+ oxidoreductase
   H+ + NADH + Farnesoic acid => NAD + H2O + 2-trans,6-trans-Farnesal  (cytoplasm)
   Genes: HFD1

13044. thiosulfate:cyanide sulfurtranserase
   hydrogen cyanide + thiosulfate => H+ + sulphite + thiocyanate  (mitochondrion)
   Genes: TUM1

13045. thiosulfate:cyanide sulfurtranserase
   H+ + sulphite + thiocyanate => hydrogen cyanide + thiosulfate  (mitochondrion)
   Genes: TUM1

13046. thiosulfate:cyanide sulfurtranserase
   hydrogen cyanide + thiosulfate => H+ + sulphite + thiocyanate  (mitochondrion)
   Genes: RDL1

13047. thiosulfate:cyanide sulfurtranserase
   H+ + sulphite + thiocyanate => hydrogen cyanide + thiosulfate  (mitochondrion)
   Genes: RDL1

13048. thiosulfate:cyanide sulfurtranserase
   hydrogen cyanide + thiosulfate => H+ + sulphite + thiocyanate  (mitochondrion)
   Genes: RDL2

13049. thiosulfate:cyanide sulfurtranserase
   H+ + sulphite + thiocyanate => hydrogen cyanide + thiosulfate  (mitochondrion)
   Genes: RDL2

13050. palmitoyl-CoA hydrolase
   H2O + trans-2,cis-9-octadecadienoyl-CoA => H+ + CoA + (9Z,12Z)-octadecadienoate  (cytoplasm)

13051. long-chain-fatty-acid---CoA ligase
   CoA + ATP + (9Z,12Z)-octadecadienoate => AMP + diphosphate + trans-2,cis-9-octadecadienoyl-CoA  (cytoplasm)

13052. r_0007_complex_formation
   YIL020C_folding => r_0007_complex  (cytoplasm)

13053. r_0013_complex_formation
   YEL038W_folding + YMR009W_folding => r_0013_complex  (cytoplasm)

13054. r_0014_complex_formation
   YOL066C_folding => r_0014_complex  (cytoplasm)

13055. r_0015_complex_formation
   2 YBR153W_folding => r_0015_complex  (cytoplasm)

13056. r_0018_2_fwd_complex_formation
   YGL202W_folding => r_0018_2_fwd_complex  (cytoplasm)

13057. r_0018_2_rvs_complex_formation
   YGL202W_folding => r_0018_2_rvs_complex  (cytoplasm)

13058. r_0018_3_fwd_complex_formation
   2 YJL060W_folding => r_0018_3_fwd_complex  (cytoplasm)

13059. r_0018_3_rvs_complex_formation
   2 YJL060W_folding => r_0018_3_rvs_complex  (cytoplasm)

13060. r_0019_complex_formation
   YHR063C_folding => r_0019_complex  (cytoplasm)

13061. r_0023_fwd_complex_formation
   YGL009C_folding => r_0023_fwd_complex  (cytoplasm)

13062. r_0023_rvs_complex_formation
   YGL009C_folding => r_0023_rvs_complex  (cytoplasm)

13063. r_0024_1_complex_formation
   YNL104C_folding => r_0024_1_complex  (cytoplasm)

13064. r_0025_complex_formation
   YNL104C_folding => r_0025_complex  (cytoplasm)

13065. r_0026_2_complex_formation
   YJR148W_folding => r_0026_2_complex  (cytoplasm)

13066. r_0026_3_complex_formation
   YGL202W_folding => r_0026_3_complex  (cytoplasm)

13067. r_0026_4_complex_formation
   YHR137W_folding => r_0026_4_complex  (cytoplasm)

13068. r_0029_complex_formation
   YJR148W_folding => r_0029_complex  (cytoplasm)

13069. r_0032_complex_formation
   YOL064C_folding => r_0032_complex  (cytoplasm)

13070. r_0033_1_complex_formation
   2 YGL248W_folding => r_0033_1_complex  (cytoplasm)

13071. r_0033_2_complex_formation
   YOR360C_folding => r_0033_2_complex  (cytoplasm)

13072. r_0034_complex_formation
   YOR360C_folding => r_0034_complex  (cytoplasm)

13073. r_0035_complex_formation
   YOR360C_folding => r_0035_complex  (cytoplasm)

13074. r_0036_complex_formation
   YOR360C_folding => r_0036_complex  (cytoplasm)

13075. r_0037_complex_formation
   YOR360C_folding => r_0037_complex  (cytoplasm)

13076. r_0039_complex_formation
   YDR127W_folding => r_0039_complex  (cytoplasm)

13077. r_0040_complex_formation
   YDR127W_folding => r_0040_complex  (cytoplasm)

13078. r_0045_complex_formation
   YLR231C_folding => r_0045_complex  (cytoplasm)

13079. r_0058_complex_formation
   2 YJR025C_folding => r_0058_complex  (cytoplasm)

13080. r_0059_complex_formation
   YER175C_folding => r_0059_complex  (cytoplasm)

13081. r_0060_fwd_complex_formation
   YGL009C_folding => r_0060_fwd_complex  (cytoplasm)

13082. r_0060_rvs_complex_formation
   YGL009C_folding => r_0060_rvs_complex  (cytoplasm)

13083. r_0061_complex_formation
   YCL018W_folding => r_0061_complex  (cytoplasm)

13084. r_0062_1_complex_formation
   YGR087C_folding => r_0062_1_complex  (cytoplasm)

13085. r_0062_2_complex_formation
   2 YLR044C_folding => r_0062_2_complex  (cytoplasm)

13086. r_0062_3_complex_formation
   YLR134W_folding => r_0062_3_complex  (cytoplasm)

13087. r_0064_2_complex_formation
   YGR087C_folding => r_0064_2_complex  (cytoplasm)

13088. r_0064_3_complex_formation
   2 YLR044C_folding => r_0064_3_complex  (cytoplasm)

13089. r_0064_4_complex_formation
   YLR134W_folding => r_0064_4_complex  (cytoplasm)

13090. r_0065_complex_formation
   YDR127W_folding => r_0065_complex  (cytoplasm)

13091. r_0066_complex_formation
   YNR033W_folding => r_0066_complex  (cytoplasm)

13092. r_0067_complex_formation
   YMR289W_folding => r_0067_complex  (cytoplasm)

13093. r_0068_complex_formation
   YGR019W_folding => r_0068_complex  (cytoplasm)

13094. r_0073_1_fwd_complex_formation
   YLR410W_folding => r_0073_1_fwd_complex  (cytoplasm)

13095. r_0073_1_rvs_complex_formation
   YLR410W_folding => r_0073_1_rvs_complex  (cytoplasm)

13096. r_0073_2_fwd_complex_formation
   YOR163W_folding => r_0073_2_fwd_complex  (cytoplasm)

13097. r_0073_2_rvs_complex_formation
   YOR163W_folding => r_0073_2_rvs_complex  (cytoplasm)

13098. r_0074_complex_formation
   YDR017C_folding => r_0074_complex  (cytoplasm)

13099. r_0075_complex_formation
   YLR017W_folding => r_0075_complex  (cytoplasm)

13100. r_0076_2_complex_formation
   YGL224C_folding => r_0076_2_complex  (cytoplasm)

13101. r_0077_complex_formation
   YOR155C_folding => r_0077_complex  (cytoplasm)

13102. r_0078_2_complex_formation
   YGL224C_folding => r_0078_2_complex  (cytoplasm)

13103. r_0079_complex_formation
   YGR061C_folding => r_0079_complex  (cytoplasm)

13104. r_0080_2_complex_formation
   YPL023C_folding => r_0080_2_complex  (cytoplasm)

13105. r_0082_complex_formation
   YOR163W_folding => r_0082_complex  (cytoplasm)

13106. r_0083_complex_formation
   YDR017C_folding => r_0083_complex  (cytoplasm)

13107. r_0086_complex_formation
   YJR024C_folding => r_0086_complex  (cytoplasm)

13108. r_0087_fwd_complex_formation
   2 YPR118W_folding => r_0087_fwd_complex  (cytoplasm)

13109. r_0087_rvs_complex_formation
   2 YPR118W_folding => r_0087_rvs_complex  (cytoplasm)

13110. r_0088_fwd_complex_formation
   YLR410W_folding => r_0088_fwd_complex  (cytoplasm)

13111. r_0088_rvs_complex_formation
   YLR410W_folding => r_0088_rvs_complex  (cytoplasm)

13112. r_0089_fwd_complex_formation
   YLR410W_folding => r_0089_fwd_complex  (cytoplasm)

13113. r_0089_rvs_complex_formation
   YLR410W_folding => r_0089_rvs_complex  (cytoplasm)

13114. r_0090_1_complex_formation
   YIL107C_folding => r_0090_1_complex  (cytoplasm)

13115. r_0090_2_complex_formation
   YOL136C_folding => r_0090_2_complex  (cytoplasm)

13116. r_0091_1_complex_formation
   YGR248W_folding => r_0091_1_complex  (cytoplasm)

13117. r_0091_2_complex_formation
   YHR163W_folding => r_0091_2_complex  (cytoplasm)

13118. r_0092_1_fwd_complex_formation
   YLR410W_folding => r_0092_1_fwd_complex  (cytoplasm)

13119. r_0092_1_rvs_complex_formation
   YLR410W_folding => r_0092_1_rvs_complex  (cytoplasm)

13120. r_0092_2_fwd_complex_formation
   YOR163W_folding => r_0092_2_fwd_complex  (cytoplasm)

13121. r_0092_2_rvs_complex_formation
   YOR163W_folding => r_0092_2_rvs_complex  (cytoplasm)

13122. r_0093_complex_formation
   YDR017C_folding => r_0093_complex  (cytoplasm)

13123. r_0095_1_complex_formation
   YGR087C_folding => r_0095_1_complex  (cytoplasm)

13124. r_0095_2_complex_formation
   2 YLR044C_folding => r_0095_2_complex  (cytoplasm)

13125. r_0095_3_complex_formation
   YLR134W_folding => r_0095_3_complex  (cytoplasm)

13126. r_0103_fwd_complex_formation
   4 YPL028W_folding => r_0103_fwd_complex  (cytoplasm)

13127. r_0103_rvs_complex_formation
   4 YPL028W_folding => r_0103_rvs_complex  (cytoplasm)

13128. r_0104_fwd_complex_formation
   4 YPL028W_folding => r_0104_fwd_complex  (cytoplasm)

13129. r_0104_rvs_complex_formation
   4 YPL028W_folding => r_0104_rvs_complex  (cytoplasm)

13130. r_0112_2_complex_formation
   YLR153C_folding => r_0112_2_complex  (cytoplasm)

13131. r_0114_complex_formation
   YLR153C_folding => r_0114_complex  (cytoplasm)

13132. r_0117_fwd_complex_formation
   YPR002W_folding => r_0117_fwd_complex  (cytoplasm)

13133. r_0117_rvs_complex_formation
   YPR002W_folding => r_0117_rvs_complex  (cytoplasm)

13134. r_0138_complex_formation
   YNL141W_folding => r_0138_complex  (cytoplasm)

13135. r_0139_1_complex_formation
   2 YDR441C_folding => r_0139_1_complex  (cytoplasm)

13136. r_0139_2_complex_formation
   2 YML022W_folding => r_0139_2_complex  (cytoplasm)

13137. r_0140_complex_formation
   YNL141W_folding => r_0140_complex  (cytoplasm)

13138. r_0143_complex_formation
   YML035C_folding => r_0143_complex  (cytoplasm)

13139. r_0144_complex_formation
   YER043C_folding => r_0144_complex  (cytoplasm)

13140. r_0146_fwd_complex_formation
   YNR058W_folding => r_0146_fwd_complex  (cytoplasm)

13141. r_0146_rvs_complex_formation
   YNR058W_folding => r_0146_rvs_complex  (cytoplasm)

13142. r_0147_complex_formation
   YJL005W_folding => r_0147_complex  (cytoplasm)

13143. r_0148_1_complex_formation
   YDL166C_folding => r_0148_1_complex  (cytoplasm)

13144. r_0148_2_complex_formation
   2 YDR226W_folding => r_0148_2_complex  (cytoplasm)

13145. r_0151_complex_formation
   YLR359W_folding => r_0151_complex  (cytoplasm)

13146. r_0152_fwd_complex_formation
   YLR359W_folding => r_0152_fwd_complex  (cytoplasm)

13147. r_0152_rvs_complex_formation
   YLR359W_folding => r_0152_rvs_complex  (cytoplasm)

13148. r_0153_complex_formation
   YNL220W_folding => r_0153_complex  (cytoplasm)

13149. r_0154_complex_formation
   YKL001C_folding => r_0154_complex  (cytoplasm)

13150. r_0157_complex_formation
   YOR335C_folding => r_0157_complex  (cytoplasm)

13151. r_0158_1_complex_formation
   YGR177C_folding => r_0158_1_complex  (cytoplasm)

13152. r_0159_1_complex_formation
   YGR177C_folding => r_0159_1_complex  (cytoplasm)

13153. r_0160_1_complex_formation
   YGR177C_folding => r_0160_1_complex  (cytoplasm)

13154. r_0161_1_complex_formation
   YGR177C_folding => r_0161_1_complex  (cytoplasm)

13155. r_0162_1_complex_formation
   YGR177C_folding => r_0162_1_complex  (cytoplasm)

13156. r_0163_complex_formation
   YMR303C_folding => r_0163_complex  (cytoplasm)

13157. r_0164_1_complex_formation
   YDR368W_folding => r_0164_1_complex  (cytoplasm)

13158. r_0164_2_complex_formation
   YHR104W_folding => r_0164_2_complex  (cytoplasm)

13159. r_0166_2_complex_formation
   YDL168W_folding => r_0166_2_complex  (cytoplasm)

13160. r_0166_3_complex_formation
   4 YOL086C_folding => r_0166_3_complex  (cytoplasm)

13161. r_0168_1_complex_formation
   YCR105W_folding => r_0168_1_complex  (cytoplasm)

13162. r_0168_2_complex_formation
   YDR368W_folding => r_0168_2_complex  (cytoplasm)

13163. r_0168_3_complex_formation
   2 YMR318C_folding => r_0168_3_complex  (cytoplasm)

13164. r_0169_2_complex_formation
   YDL168W_folding => r_0169_2_complex  (cytoplasm)

13165. r_0169_3_complex_formation
   4 YOL086C_folding => r_0169_3_complex  (cytoplasm)

13166. r_0171_1_complex_formation
   YCR105W_folding => r_0171_1_complex  (cytoplasm)

13167. r_0171_2_complex_formation
   2 YMR318C_folding => r_0171_2_complex  (cytoplasm)

13168. r_0172_2_complex_formation
   YMR169C_folding => r_0172_2_complex  (cytoplasm)

13169. r_0172_3_complex_formation
   YMR170C_folding => r_0172_3_complex  (cytoplasm)

13170. r_0173_complex_formation
   YPL061W_folding => r_0173_complex  (cytoplasm)

13171. r_0177_complex_formation
   YPL061W_folding => r_0177_complex  (cytoplasm)

13172. r_0179_2_complex_formation
   YDL168W_folding => r_0179_2_complex  (cytoplasm)

13173. r_0179_3_complex_formation
   4 YOL086C_folding => r_0179_3_complex  (cytoplasm)

13174. r_0181_1_complex_formation
   YCR105W_folding => r_0181_1_complex  (cytoplasm)

13175. r_0181_2_complex_formation
   2 YMR318C_folding => r_0181_2_complex  (cytoplasm)

13176. r_0182_2_complex_formation
   YDL168W_folding => r_0182_2_complex  (cytoplasm)

13177. r_0182_3_complex_formation
   4 YOL086C_folding => r_0182_3_complex  (cytoplasm)

13178. r_0184_1_complex_formation
   YCR105W_folding => r_0184_1_complex  (cytoplasm)

13179. r_0184_2_complex_formation
   2 YMR318C_folding => r_0184_2_complex  (cytoplasm)

13180. r_0185_1_complex_formation
   YMR169C_folding => r_0185_1_complex  (cytoplasm)

13181. r_0185_2_complex_formation
   YMR170C_folding => r_0185_2_complex  (cytoplasm)

13182. r_0186_2_complex_formation
   YDL168W_folding => r_0186_2_complex  (cytoplasm)

13183. r_0186_3_complex_formation
   4 YOL086C_folding => r_0186_3_complex  (cytoplasm)

13184. r_0189_fwd_complex_formation
   6 YIR029W_folding => r_0189_fwd_complex  (cytoplasm)

13185. r_0189_rvs_complex_formation
   6 YIR029W_folding => r_0189_rvs_complex  (cytoplasm)

13186. r_0190_fwd_complex_formation
   YIR027C_folding => r_0190_fwd_complex  (cytoplasm)

13187. r_0190_rvs_complex_formation
   YIR027C_folding => r_0190_rvs_complex  (cytoplasm)

13188. r_0191_complex_formation
   YBR208C_folding => r_0191_complex  (cytoplasm)

13189. r_0192_2_complex_formation
   YBR205W_folding => r_0192_2_complex  (cytoplasm)

13190. r_0194_complex_formation
   YDR001C_folding => r_0194_complex  (cytoplasm)

13191. r_0195_1_complex_formation
   YBR126C_folding + YDR074W_folding + YML100W_folding => r_0195_1_complex  (cytoplasm)

13192. r_0195_2_complex_formation
   YBR126C_folding + YDR074W_folding + YMR261C_folding => r_0195_2_complex  (cytoplasm)

13193. r_0198_4_complex_formation
   YIL172C_folding => r_0198_4_complex  (cytoplasm)

13194. r_0198_5_complex_formation
   YJL216C_folding => r_0198_5_complex  (cytoplasm)

13195. r_0198_6_complex_formation
   YJL221C_folding => r_0198_6_complex  (cytoplasm)

13196. r_0199_1_complex_formation
   YDR242W_folding => r_0199_1_complex  (cytoplasm)

13197. r_0203_complex_formation
   YER090W_folding + YKL211C_folding => r_0203_complex  (cytoplasm)

13198. r_0204_fwd_complex_formation
   YDR305C_folding => r_0204_fwd_complex  (cytoplasm)

13199. r_0204_rvs_complex_formation
   YDR305C_folding => r_0204_rvs_complex  (cytoplasm)

13200. r_0205_complex_formation
   YHR104W_folding => r_0205_complex  (cytoplasm)

13201. r_0207_fwd_complex_formation
   YHR018C_folding => r_0207_fwd_complex  (cytoplasm)

13202. r_0207_rvs_complex_formation
   YHR018C_folding => r_0207_rvs_complex  (cytoplasm)

13203. r_0208_fwd_complex_formation
   YOL058W_folding => r_0208_fwd_complex  (cytoplasm)

13204. r_0208_rvs_complex_formation
   YOL058W_folding => r_0208_rvs_complex  (cytoplasm)

13205. r_0209_complex_formation
   YDR341C_folding => r_0209_complex  (cytoplasm)

13206. r_0211_1_complex_formation
   YGR124W_folding => r_0211_1_complex  (cytoplasm)

13207. r_0211_2_complex_formation
   YPR145W_folding => r_0211_2_complex  (cytoplasm)

13208. r_0212_complex_formation
   YHR019C_folding => r_0212_complex  (cytoplasm)

13209. r_0214_complex_formation
   YJL130C_folding => r_0214_complex  (cytoplasm)

13210. r_0215_complex_formation
   YER052C_folding => r_0215_complex  (cytoplasm)

13211. r_0216_fwd_complex_formation
   2 YLR027C_folding => r_0216_fwd_complex  (cytoplasm)

13212. r_0216_rvs_complex_formation
   2 YLR027C_folding => r_0216_rvs_complex  (cytoplasm)

13213. r_0218_fwd_complex_formation
   2 YLR027C_folding => r_0218_fwd_complex  (cytoplasm)

13214. r_0218_rvs_complex_formation
   2 YLR027C_folding => r_0218_rvs_complex  (cytoplasm)

13215. r_0219_complex_formation
   YDR158W_folding => r_0219_complex  (cytoplasm)

13216. r_0220_complex_formation
   2 YLL018C_folding => r_0220_complex  (cytoplasm)

13217. r_0225_complex_formation
   YER055C_folding => r_0225_complex  (cytoplasm)

13218. r_0230_complex_formation
   YDL141W_folding => r_0230_complex  (cytoplasm)

13219. r_0249_fwd_complex_formation
   YDL090C_folding + YKL019W_folding => r_0249_fwd_complex  (cytoplasm)

13220. r_0249_rvs_complex_formation
   YDL090C_folding + YKL019W_folding => r_0249_rvs_complex  (cytoplasm)

13221. r_0250_complex_formation
   YJL130C_folding + YJR109C_folding + YOR303W_folding => r_0250_complex  (cytoplasm)

13222. r_0252_2_complex_formation
   YER024W_folding => r_0252_2_complex  (cytoplasm)

13223. r_0255_complex_formation
   YGR088W_folding => r_0255_complex  (cytoplasm)

13224. r_0273_complex_formation
   YLR133W_folding => r_0273_complex  (cytoplasm)

13225. r_0274_complex_formation
   YGR202C_folding => r_0274_complex  (cytoplasm)

13226. r_0279_complex_formation
   4 YGL148W_folding => r_0279_complex  (cytoplasm)

13227. r_0280_fwd_complex_formation
   YLR304C_folding => r_0280_fwd_complex  (cytoplasm)

13228. r_0280_rvs_complex_formation
   YLR304C_folding => r_0280_rvs_complex  (cytoplasm)

13229. r_0301_complex_formation
   YCR005C_folding => r_0301_complex  (cytoplasm)

13230. r_0302_fwd_complex_formation
   YLR304C_folding => r_0302_fwd_complex  (cytoplasm)

13231. r_0302_rvs_complex_formation
   YLR304C_folding => r_0302_rvs_complex  (cytoplasm)

13232. r_0303_fwd_complex_formation
   YLR304C_folding => r_0303_fwd_complex  (cytoplasm)

13233. r_0303_rvs_complex_formation
   YLR304C_folding => r_0303_rvs_complex  (cytoplasm)

13234. r_0306_2_complex_formation
   YJR103W_folding => r_0306_2_complex  (cytoplasm)

13235. r_0307_2_complex_formation
   YJR103W_folding => r_0307_2_complex  (cytoplasm)

13236. r_0308_1_complex_formation
   YFR055W_folding => r_0308_1_complex  (cytoplasm)

13237. r_0308_2_complex_formation
   YGL184C_folding => r_0308_2_complex  (cytoplasm)

13238. r_0309_complex_formation
   2 YGR155W_folding => r_0309_complex  (cytoplasm)

13239. r_0311_complex_formation
   YJR130C_folding => r_0311_complex  (cytoplasm)

13240. r_0312_complex_formation
   YLR303W_folding => r_0312_complex  (cytoplasm)

13241. r_0313_complex_formation
   YNL247W_folding => r_0313_complex  (cytoplasm)

13242. r_0315_complex_formation
   YNR012W_folding => r_0315_complex  (cytoplasm)

13243. r_0320_complex_formation
   YMR041C_folding => r_0320_complex  (cytoplasm)

13244. r_0321_complex_formation
   2 YBR149W_folding => r_0321_complex  (cytoplasm)

13245. r_0322_fwd_complex_formation
   YKL060C_folding => r_0322_fwd_complex  (cytoplasm)

13246. r_0322_rvs_complex_formation
   YKL060C_folding => r_0322_rvs_complex  (cytoplasm)

13247. r_0323_1_complex_formation
   YDL246C_folding => r_0323_1_complex  (cytoplasm)

13248. r_0323_2_complex_formation
   YJR159W_folding => r_0323_2_complex  (cytoplasm)

13249. r_0326_fwd_complex_formation
   YHR144C_folding => r_0326_fwd_complex  (cytoplasm)

13250. r_0326_rvs_complex_formation
   YHR144C_folding => r_0326_rvs_complex  (cytoplasm)

13251. r_0327_complex_formation
   YHR144C_folding => r_0327_complex  (cytoplasm)

13252. r_0328_complex_formation
   YNL141W_folding => r_0328_complex  (cytoplasm)

13253. r_0331_complex_formation
   YHR068W_folding => r_0331_complex  (cytoplasm)

13254. r_0332_complex_formation
   YCR036W_folding => r_0332_complex  (cytoplasm)

13255. r_0335_fwd_complex_formation
   YNR057C_folding => r_0335_fwd_complex  (cytoplasm)

13256. r_0335_rvs_complex_formation
   YNR057C_folding => r_0335_rvs_complex  (cytoplasm)

13257. r_0344_complex_formation
   YOR236W_folding => r_0344_complex  (cytoplasm)

13258. r_0345_complex_formation
   YOR236W_folding => r_0345_complex  (cytoplasm)

13259. r_0346_complex_formation
   YMR113W_folding => r_0346_complex  (cytoplasm)

13260. r_0348_complex_formation
   8 YDL100C_folding => r_0348_complex  (cytoplasm)

13261. r_0354_1_complex_formation
   YFL053W_folding => r_0354_1_complex  (cytoplasm)

13262. r_0354_2_complex_formation
   YML070W_folding => r_0354_2_complex  (cytoplasm)

13263. r_0355_complex_formation
   YJL167W_folding => r_0355_complex  (cytoplasm)

13264. r_0356_fwd_complex_formation
   4 YKL152C_folding => r_0356_fwd_complex  (cytoplasm)

13265. r_0356_rvs_complex_formation
   4 YKL152C_folding => r_0356_rvs_complex  (cytoplasm)

13266. r_0357_complex_formation
   YOR163W_folding => r_0357_complex  (cytoplasm)

13267. r_0358_complex_formation
   YDR017C_folding => r_0358_complex  (cytoplasm)

13268. r_0359_complex_formation
   YLR172C_folding => r_0359_complex  (cytoplasm)

13269. r_0364_1_complex_formation
   YJR069C_folding => r_0364_1_complex  (cytoplasm)

13270. r_0366_1_fwd_complex_formation
   YPL281C_folding => r_0366_1_fwd_complex  (cytoplasm)

13271. r_0366_1_rvs_complex_formation
   YPL281C_folding => r_0366_1_rvs_complex  (cytoplasm)

13272. r_0366_2_fwd_complex_formation
   2 YGR254W_folding => r_0366_2_fwd_complex  (cytoplasm)

13273. r_0366_2_rvs_complex_formation
   2 YGR254W_folding => r_0366_2_rvs_complex  (cytoplasm)

13274. r_0366_3_fwd_complex_formation
   2 YHR174W_folding => r_0366_3_fwd_complex  (cytoplasm)

13275. r_0366_3_rvs_complex_formation
   2 YHR174W_folding => r_0366_3_rvs_complex  (cytoplasm)

13276. r_0366_4_fwd_complex_formation
   YMR323W_folding => r_0366_4_fwd_complex  (cytoplasm)

13277. r_0366_4_rvs_complex_formation
   YMR323W_folding => r_0366_4_rvs_complex  (cytoplasm)

13278. r_0366_5_fwd_complex_formation
   YOR393W_folding => r_0366_5_fwd_complex  (cytoplasm)

13279. r_0366_5_rvs_complex_formation
   YOR393W_folding => r_0366_5_rvs_complex  (cytoplasm)

13280. r_0368_1_complex_formation
   YDR147W_folding => r_0368_1_complex  (cytoplasm)

13281. r_0368_2_complex_formation
   YLR133W_folding => r_0368_2_complex  (cytoplasm)

13282. r_0369_complex_formation
   2 YOR126C_folding => r_0369_complex  (cytoplasm)

13283. r_0373_complex_formation
   2 YPL069C_folding => r_0373_complex  (cytoplasm)

13284. r_0399_fwd_complex_formation
   YER015W_folding => r_0399_fwd_complex  (cytoplasm)

13285. r_0399_rvs_complex_formation
   YER015W_folding => r_0399_rvs_complex  (cytoplasm)

13286. r_0400_fwd_complex_formation
   YER015W_folding => r_0400_fwd_complex  (cytoplasm)

13287. r_0400_rvs_complex_formation
   YER015W_folding => r_0400_rvs_complex  (cytoplasm)

13288. r_0402_fwd_complex_formation
   YER015W_folding => r_0402_fwd_complex  (cytoplasm)

13289. r_0402_rvs_complex_formation
   YER015W_folding => r_0402_rvs_complex  (cytoplasm)

13290. r_0410_fwd_complex_formation
   YER015W_folding => r_0410_fwd_complex  (cytoplasm)

13291. r_0410_rvs_complex_formation
   YER015W_folding => r_0410_rvs_complex  (cytoplasm)

13292. r_0412_fwd_complex_formation
   YER015W_folding => r_0412_fwd_complex  (cytoplasm)

13293. r_0412_rvs_complex_formation
   YER015W_folding => r_0412_rvs_complex  (cytoplasm)

13294. r_0440_complex_formation
   YDL045C_folding => r_0440_complex  (cytoplasm)

13295. r_0441_complex_formation
   2 YLR011W_folding => r_0441_complex  (cytoplasm)

13296. r_0442_complex_formation
   2 YLR011W_folding => r_0442_complex  (cytoplasm)

13297. r_0443_complex_formation
   YDL168W_folding => r_0443_complex  (cytoplasm)

13298. r_0445_complex_formation
   YOR388C_folding => r_0445_complex  (cytoplasm)

13299. r_0446_fwd_complex_formation
   YGR204W_folding => r_0446_fwd_complex  (cytoplasm)

13300. r_0446_rvs_complex_formation
   YGR204W_folding => r_0446_rvs_complex  (cytoplasm)

13301. r_0448_1_complex_formation
   YLR345W_folding => r_0448_1_complex  (cytoplasm)

13302. r_0448_2_complex_formation
   YJL155C_folding => r_0448_2_complex  (cytoplasm)

13303. r_0449_complex_formation
   YLR377C_folding => r_0449_complex  (cytoplasm)

13304. r_0450_fwd_complex_formation
   YKL060C_folding => r_0450_fwd_complex  (cytoplasm)

13305. r_0450_rvs_complex_formation
   YKL060C_folding => r_0450_rvs_complex  (cytoplasm)

13306. r_0451_fwd_complex_formation
   4 YPL262W_folding => r_0451_fwd_complex  (cytoplasm)

13307. r_0451_rvs_complex_formation
   4 YPL262W_folding => r_0451_rvs_complex  (cytoplasm)

13308. r_0452_fwd_complex_formation
   4 YPL262W_folding => r_0452_fwd_complex  (cytoplasm)

13309. r_0452_rvs_complex_formation
   4 YPL262W_folding => r_0452_rvs_complex  (cytoplasm)

13310. r_0453_complex_formation
   YKL216W_folding => r_0453_complex  (cytoplasm)

13311. r_0454_fwd_complex_formation
   YEL047C_folding => r_0454_fwd_complex  (cytoplasm)

13312. r_0454_rvs_complex_formation
   YEL047C_folding => r_0454_rvs_complex  (cytoplasm)

13313. r_0455_fwd_complex_formation
   YEL047C_folding => r_0455_fwd_complex  (cytoplasm)

13314. r_0455_rvs_complex_formation
   YEL047C_folding => r_0455_rvs_complex  (cytoplasm)

13315. r_0460_complex_formation
   YJL101C_folding => r_0460_complex  (cytoplasm)

13316. r_0462_complex_formation
   YJL167W_folding => r_0462_complex  (cytoplasm)

13317. r_0463_complex_formation
   YPR184W_folding => r_0463_complex  (cytoplasm)

13318. r_0466_complex_formation
   YNL241C_folding => r_0466_complex  (cytoplasm)

13319. r_0467_fwd_complex_formation
   YBR196C_folding => r_0467_fwd_complex  (cytoplasm)

13320. r_0467_rvs_complex_formation
   YBR196C_folding => r_0467_rvs_complex  (cytoplasm)

13321. r_0468_complex_formation
   YDR300C_folding => r_0468_complex  (cytoplasm)

13322. r_0469_complex_formation
   YMR250W_folding => r_0469_complex  (cytoplasm)

13323. r_0475_1_complex_formation
   YFL060C_folding => r_0475_1_complex  (cytoplasm)

13324. r_0475_2_complex_formation
   YNL334C_folding => r_0475_2_complex  (cytoplasm)

13325. r_0476_complex_formation
   10 YPR035W_folding => r_0476_complex  (cytoplasm)

13326. r_0477_1_complex_formation
   YMR084W_folding => r_0477_1_complex  (cytoplasm)

13327. r_0477_2_complex_formation
   YKL104C_folding => r_0477_2_complex  (cytoplasm)

13328. r_0478_complex_formation
   YOR168W_folding => r_0478_complex  (cytoplasm)

13329. r_0479_complex_formation
   YGL245W_folding => r_0479_complex  (cytoplasm)

13330. r_0483_1_fwd_complex_formation
   2 YNL229C_folding => r_0483_1_fwd_complex  (cytoplasm)

13331. r_0483_1_rvs_complex_formation
   2 YNL229C_folding => r_0483_1_rvs_complex  (cytoplasm)

13332. r_0485_complex_formation
   2 YOL049W_folding => r_0485_complex  (cytoplasm)

13333. r_0486_1_fwd_complex_formation
   4 YGR192C_folding => r_0486_1_fwd_complex  (cytoplasm)

13334. r_0486_1_rvs_complex_formation
   4 YGR192C_folding => r_0486_1_rvs_complex  (cytoplasm)

13335. r_0486_2_fwd_complex_formation
   YJL052W_folding => r_0486_2_fwd_complex  (cytoplasm)

13336. r_0486_2_rvs_complex_formation
   YJL052W_folding => r_0486_2_rvs_complex  (cytoplasm)

13337. r_0486_3_fwd_complex_formation
   4 YJR009C_folding => r_0486_3_fwd_complex  (cytoplasm)

13338. r_0486_3_rvs_complex_formation
   4 YJR009C_folding => r_0486_3_rvs_complex  (cytoplasm)

13339. r_0487_complex_formation
   YOR120W_folding => r_0487_complex  (cytoplasm)

13340. r_0488_complex_formation
   YHL032C_folding => r_0488_complex  (cytoplasm)

13341. r_0489_1_complex_formation
   YER062C_folding => r_0489_1_complex  (cytoplasm)

13342. r_0489_2_complex_formation
   YIL053W_folding => r_0489_2_complex  (cytoplasm)

13343. r_0491_1_complex_formation
   2 YDL022W_folding => r_0491_1_complex  (cytoplasm)

13344. r_0491_2_complex_formation
   2 YOL059W_folding => r_0491_2_complex  (cytoplasm)

13345. r_0492_complex_formation
   2 YOL059W_folding => r_0492_complex  (cytoplasm)

13346. r_0497_complex_formation
   YPL110C_folding => r_0497_complex  (cytoplasm)

13347. r_0502_fwd_complex_formation
   YLR058C_folding => r_0502_fwd_complex  (cytoplasm)

13348. r_0502_rvs_complex_formation
   YLR058C_folding => r_0502_rvs_complex  (cytoplasm)

13349. r_0510_1_complex_formation
   4 YFR015C_folding + YJL137C_folding => r_0510_1_complex  (cytoplasm)

13350. r_0510_2_complex_formation
   4 YFR015C_folding + YKR058W_folding => r_0510_2_complex  (cytoplasm)

13351. r_0511_complex_formation
   2 YPR160W_folding => r_0511_complex  (cytoplasm)

13352. r_0512_1_complex_formation
   YBR121C_folding => r_0512_1_complex  (cytoplasm)

13353. r_0512_2_complex_formation
   YPR081C_folding => r_0512_2_complex  (cytoplasm)